L-homoserine biosynthesis in an organism or community that the file does not name
Subsystem of MAG4 (Sahak212/metabolic_models), a genome-scale metabolic model of an organism or community that the file does not name. It holds 4 reactions and 4 genes.

reaction | equation | compartment | EC | gene rule | PMID
ATP:L-aspartate 4-phosphotransferase | ATP + L-Aspartate ⇌ ADP + 4-Phospho-L-aspartate | cytosol | 2.7.2.4 | contig_2_257674_258864 or contig_2_581236_582459 | -
L-Aspartate-4-semialdehyde:NADP+ oxidoreductase (phosphorylating) | Phosphate + NADP + L-Aspartate4-semialdehyde ⇌ H+ + NADPH + 4-Phospho-L-aspartate | cytosol | 1.2.1.11 | contig_2_580153_581148 | -
L-Homoserine:NAD+ oxidoreductase | H+ + NADH + L-Aspartate4-semialdehyde → NAD + L-Homoserine | cytosol | 1.1.1.3 | contig_2_255435_256643 | -
L-Homoserine:NADP+ oxidoreductase | H+ + NADPH + L-Aspartate4-semialdehyde → NADP + L-Homoserine | cytosol | 1.1.1.3 | contig_2_255435_256643 | -

Genes: contig_2_257674_258864, contig_2_581236_582459, contig_2_255435_256643, contig_2_580153_581148